A KEGG organism pathway
Organism: Roseburia intestinalis M50/1 (Prokaryotes > Bacteria > Clostridia > Roseburia)
Derived from the reference map by orthology, which does not show that the pathway is active here.

[Reaction sequence 1 (genes listed for only part of it)]
1) D-Glyceraldehyde 3-phosphate + Pyruvate <=> 1-Deoxy-D-xylulose 5-phosphate. Pyruvate + D-Glyceraldehyde 3-phosphate <=> 1-Deoxy-D-xylulose 5-phosphate + CO2 (R05636, EC 2.2.1.7). Catalysed by 1-deoxy-D-xylulose-5-phosphate synthase: ROI_25080.
2) 1-Deoxy-D-xylulose 5-phosphate => 2-C-Methyl-D-erythritol 4-phosphate. 2-C-Methyl-D-erythritol 4-phosphate + NADP+ <=> 1-Deoxy-D-xylulose 5-phosphate + NADPH + H+ (R05688, EC 1.1.1.267). Catalysed by 1-deoxy-D-xylulose-5-phosphate reductoisomerase: ROI_21400.
3) 2-C-Methyl-D-erythritol 4-phosphate => 4-(Cytidine 5'-diphospho)-2-C-methyl-D-erythritol. 2-C-Methyl-D-erythritol 4-phosphate + CTP <=> 4-(Cytidine 5'-diphospho)-2-C-methyl-D-erythritol + Diphosphate (R05633, EC 2.7.7.60). Catalysed by 2-C-methyl-D-erythritol 4-phosphate cytidylyltransferase: ROI_17330.
4) 4-(Cytidine 5'-diphospho)-2-C-methyl-D-erythritol => 2-Phospho-4-(cytidine 5'-diphospho)-2-C-methyl-D-erythritol. 4-(Cytidine 5'-diphospho)-2-C-methyl-D-erythritol + ATP <=> 2-Phospho-4-(cytidine 5'-diphospho)-2-C-methyl-D-erythritol + ADP (R05634, EC 2.7.1.148). Catalysed by 4-diphosphocytidyl-2-C-methyl-D-erythritol kinase: ROI_08510.
5) 2-Phospho-4-(cytidine 5'-diphospho)-2-C-methyl-D-erythritol => 2-C-Methyl-D-erythritol 2,4-cyclodiphosphate. 2-Phospho-4-(cytidine 5'-diphospho)-2-C-methyl-D-erythritol <=> 2-C-Methyl-D-erythritol 2,4-cyclodiphosphate + CMP (R05637, EC 4.6.1.12). Catalysed by 2-C-methyl-D-erythritol 2,4-cyclodiphosphate synthase: ROI_10200.
6) 2-C-Methyl-D-erythritol 2,4-cyclodiphosphate => 1-Hydroxy-2-methyl-2-butenyl 4-diphosphate. Reaction R08689 or R10859. No gene is listed for this step.
7) 1-Hydroxy-2-methyl-2-butenyl 4-diphosphate => Isopentenyl diphosphate. 1-Hydroxy-2-methyl-2-butenyl 4-diphosphate + 2 Reduced ferredoxin + 2 H+ <=> Isopentenyl diphosphate + 2 Oxidized ferredoxin + H2O (R05884, EC 1.17.7.4). Catalysed by 4-hydroxy-3-methylbut-2-en-1-yl diphosphate reductase: ROI_21950.
8) Isopentenyl diphosphate <=> Dimethylallyl diphosphate. Reaction R01123. No gene is listed for this step.

[Reaction sequence 2]
1) Dimethylallyl diphosphate + Isopentenyl diphosphate => Geranyl diphosphate. Dimethylallyl diphosphate + Isopentenyl diphosphate <=> Diphosphate + Geranyl diphosphate (R01658, EC 2.5.1.1). Catalysed by geranylgeranyl diphosphate synthase, type II: ROI_25090.
2) Geranyl diphosphate + Isopentenyl diphosphate => trans,trans-Farnesyl diphosphate. Geranyl diphosphate + Isopentenyl diphosphate <=> Diphosphate + trans,trans-Farnesyl diphosphate (R02003, EC 2.5.1.10). Catalysed by geranylgeranyl diphosphate synthase, type II: ROI_25090.
3) trans,trans-Farnesyl diphosphate + Isopentenyl diphosphate => Geranylgeranyl diphosphate. trans,trans-Farnesyl diphosphate + Isopentenyl diphosphate <=> Diphosphate + Geranylgeranyl diphosphate (R02061, EC 2.5.1.29). Catalysed by geranylgeranyl diphosphate synthase, type II: ROI_25090.

[Further reactions]
- Acetyl-CoA <=> Acetoacetyl-CoA. 2 Acetyl-CoA <=> CoA + Acetoacetyl-CoA (R00238, EC 2.3.1.9). Catalysed by acetyl-CoA C-acetyltransferase: ROI_30650.
- 1-Hydroxy-2-methyl-2-butenyl 4-diphosphate => Dimethylallyl diphosphate. Dimethylallyl diphosphate + 2 Oxidized ferredoxin + H2O <=> 1-Hydroxy-2-methyl-2-butenyl 4-diphosphate + 2 Reduced ferredoxin + 2 H+ (R08210, EC 1.17.7.4). Catalysed by 4-hydroxy-3-methylbut-2-en-1-yl diphosphate reductase: ROI_21950.
- trans,trans-Farnesyl diphosphate => di-trans,poly-cis-Undecaprenyl diphosphate. trans,trans-Farnesyl diphosphate + 8 Isopentenyl diphosphate <=> di-trans,poly-cis-Undecaprenyl diphosphate + 8 Diphosphate (R06447, EC 2.5.1.31). Catalysed by undecaprenyl diphosphate synthase: ROI_21380.

Name of this pathway: Terpenoid backbone biosynthesis - Roseburia intestinalis M50/1
KEGG pathway rim00900
Class: Metabolism > Metabolism of terpenoids and polyketides
